Drug metabolism - cytochrome P450 in Listeria monocytogenes serotype 4b str. 10-0809
Subsystem of 1196162.3 (emmamglass/PATHGENN), a genome-scale metabolic model of Listeria monocytogenes serotype 4b str. 10-0809. It holds 4 reactions and 3 genes.
The model file names no subsystems; reactions are grouped by the subsystem or pathway that their identifiers have in BiGG, VMH, KEGG or MetaCyc, so a group may be only a fragment of its pathway.
Gene identifiers with a prefix, such as sar:SAR0971, appear to be sequence matches in KEGG and can belong to other species.

reaction | equation | compartment | EC | gene rule | PMID
4-Glutathionyl Cyclophosphamide Hydrolase | Aldophosphamide + GSH <-> 4-Glutathionyl cyclophosphamide + H2O | cytosol | 2.5.1.18 | sar:SAR0971 | -
2-phenyl-1,3-propanediol monocarbamate:NAD+ oxidoreductase | 2-Phenyl-1,3-propanediol monocarbamate + NAD <-> 3-Carbamoyl-2-phenylpropionaldehyde + NADH + H+ | cytosol | 1.1.1.1 | btw:BF38_4662 or reh:H16_B1699 | -
4-hydroxy-5-phenyltetrahydro-1,3-oxazin-2-one:NAD+ oxidoreductase | 4-Hydroxy-5-phenyltetrahydro-1,3-oxazin-2-one + NAD -> 5-Phenyl-1,3-oxazinane-2,4-dione + NADH + H+ | cytosol | 1.1.1.1 | btw:BF38_4662 or reh:H16_B1699 | -
alcophosphamide:NAD+ oxidoreductase | NADH + H+ + Aldophosphamide <-> Alcophosphamide + NAD | cytosol | 1.1.1.1 | btw:BF38_4662 or reh:H16_B1699 | -

Genes: sar:SAR0971, btw:BF38_4662, reh:H16_B1699